Pathway: Biosynthesis of secondary metabolites - Bdellovibrio sp. ZAP7 (part 2 of 2)
KEGG pathway bdz01110
Organism: Bdellovibrio sp. ZAP7 (Prokaryotes > Bacteria > Bdellovibrionota > Bdellovibrio)
Projected from a reference pathway through KEGG orthologs, so not all of it need apply to this organism.

## Further reactions
Coniferyl alcohol <=> Guaiacyl lignin (R02596, EC 1.11.1.21). Catalysed by catalase-peroxidase: katG.
4-Coumaryl alcohol <=> p-Hydroxyphenyl lignin (R04007, EC 1.11.1.21). Catalysed by catalase-peroxidase: katG.
Dimethylallyl diphosphate <=> tRNA containing 6-isopentenyladenosine. Dimethylallyl diphosphate + tRNA adenine <=> Diphosphate + tRNA containing 6-isopentenyladenosine (R01122, EC 2.5.1.75). Catalysed by tRNA dimethylallyltransferase: DOM22_08310.
Menaquinone <=> Menaquinol. Menaquinone + H+ + NADH <=> Menaquinol + NAD+ (R02964, EC 1.6.5.2). Catalysed by NAD(P)H dehydrogenase (quinone): DOM22_18675.
Phylloquinol <=> Phylloquinone. Phylloquinone + NADH + H+ <=> Phylloquinol + NAD+ (R03816, EC 1.6.5.2). Catalysed by NAD(P)H dehydrogenase (quinone): DOM22_18675.
L-Valine <=> 3-Methyl-2-oxobutanoic acid. L-Valine + H2O + NAD+ <=> 3-Methyl-2-oxobutanoic acid + Ammonia + NADH + H+ (R01434, EC 1.4.1.9). Catalysed by leucine dehydrogenase: DOM22_10185.
L-Isoleucine <=> (S)-3-Methyl-2-oxopentanoic acid. L-Isoleucine + NAD+ + H2O <=> (S)-3-Methyl-2-oxopentanoic acid + Ammonia + NADH + H+ (R02196, EC 1.4.1.9). Catalysed by leucine dehydrogenase: DOM22_10185.
2-Oxoglutarate <=> Succinyl-CoA. 2-Oxoglutarate + CoA + NAD+ <=> Succinyl-CoA + CO2 + NADH + H+ (R08549, EC 1.2.1.105). Catalysed by 2-oxoglutarate dehydrogenase E1 component: DOM22_06230; dihydrolipoyl dehydrogenase: lpdA; 2-oxoglutarate dehydrogenase E2 component (dihydrolipoamide succinyltransferase): DOM22_06225.
L-Glutamate <=> L-Glutamyl 5-phosphate. ATP + L-Glutamate <=> ADP + L-Glutamyl 5-phosphate (R00239, EC 2.7.2.11). Catalysed by glutamate 5-kinase: proB (DOM22_12050).
Uroporphyrinogen I <=> Coproporphyrinogen I. Uroporphyrinogen I <=> Coproporphyrinogen I + 4 CO2 (R04972, EC 4.1.1.37). Catalysed by uroporphyrinogen decarboxylase: DOM22_17850.
Coproporphyrinogen III <=> Coproporphyrin III. Coproporphyrinogen III + 3 Oxygen <=> Coproporphyrin III + 3 Hydrogen peroxide (R04178, EC 1.3.3.15). Catalysed by protoporphyrinogen/coproporphyrinogen III oxidase: DOM22_17860.
Heme <=> Heme O. Heme + H2O + trans,trans-Farnesyl diphosphate <=> Heme O + Diphosphate (R07411, EC 2.5.1.141). Catalysed by heme o synthase: cyoE (DOM22_01365).
Heme O <=> Heme A. Heme O + H2O + 2 Acceptor <=> Heme A + 2 Reduced acceptor (R07412, EC 1.17.99.9). Catalysed by heme a synthase: DOM22_09060.
3-Phospho-D-glycerate <=> 3-Phospho-D-glyceroyl phosphate. ATP + 3-Phospho-D-glycerate <=> ADP + 3-Phospho-D-glyceroyl phosphate (R01512, EC 2.7.2.3). Catalysed by phosphoglycerate kinase: pgk (DOM22_15055).
3-Phospho-D-glycerate <=> 3-Phosphonooxypyruvate. 3-Phospho-D-glycerate + NAD+ <=> 3-Phosphonooxypyruvate + NADH + H+ (R01513, EC 1.1.1.95). Catalysed by D-3-phosphoglycerate dehydrogenase / 2-oxoglutarate reductase: DOM22_04445, DOM22_07800.
L-Serine <=> Pyruvate. L-Serine <=> Pyruvate + Ammonia (R00220, EC 4.3.1.19). Catalysed by threonine dehydratase: DOM22_15035.
L-Serine <=> L-Cysteine. L-Serine + Hydrogen sulfide <=> L-Cysteine + H2O (R00891, EC 4.2.1.22). Catalysed by cystathionine beta-synthase: DOM22_19525.
L-Serine <=> L-Cystathionine. L-Serine + L-Homocysteine <=> L-Cystathionine + H2O (R01290, EC 4.2.1.22). Catalysed by cystathionine beta-synthase: DOM22_19525.
L-Cystathionine <=> L-Cysteine. L-Cystathionine + H2O <=> L-Cysteine + Ammonia + 2-Oxobutanoate (R01001, EC 4.4.1.1). Catalysed by cystathionine gamma-lyase: DOM22_19520.
2-Oxo-5-methylthiopentanoic acid <=> Homomethionine. 2-Oxo-5-methylthiopentanoic acid + L-Amino acid <=> Homomethionine + 2-Oxo acid (R08622, EC 2.6.1.-). Catalysed by branched-chain amino acid aminotransferase: DOM22_18000.
2-Phospho-D-glycerate <=> Phosphoenolpyruvate. 2-Phospho-D-glycerate <=> Phosphoenolpyruvate + H2O (R00658, EC 4.2.1.11). Catalysed by enolase 1/2/3: DOM22_16255.
2-Phospho-D-glycerate <=> 3-Phospho-D-glycerate (R01518, EC 5.4.2.11). Catalysed by 2,3-bisphosphoglycerate-dependent phosphoglycerate mutase: DOM22_06235.
Ammonia <=> L-Glutamine. L-Glutamine + H2O <=> L-Glutamate + Ammonia (R00256, EC 3.5.1.2, 6.3.5.5). Catalysed by carbamoyl-phosphate synthase large subunit: carB; carbamoyl-phosphate synthase small subunit: DOM22_16060; phosphoribosylformylglycinamidine synthase subunit PurQ / glutaminase: DOM22_08470.
L-Proline <=> (S)-1-Pyrroline-5-carboxylate. L-Proline + NAD+ <=> (S)-1-Pyrroline-5-carboxylate + NADH + H+ (R01248, EC 1.5.1.2). Catalysed by pyrroline-5-carboxylate reductase: DOM22_02080.
L-Proline <=> (S)-1-Pyrroline-5-carboxylate. L-Proline + NADP+ <=> (S)-1-Pyrroline-5-carboxylate + NADPH + H+ (R01251, EC 1.5.1.2). Catalysed by pyrroline-5-carboxylate reductase: DOM22_02080.
L-Proline <=> (S)-1-Pyrroline-5-carboxylate. L-Proline + Quinone <=> (S)-1-Pyrroline-5-carboxylate + Hydroquinone (R01253, EC 1.5.5.2). Catalysed by RHH-type transcriptional regulator, proline utilization regulon repressor / proline dehydrogenase / delta 1-pyrroline-5-carboxylate dehydrogenase: pruA (DOM22_14090).
ATP + Glycerol <=> ADP + sn-Glycerol 3-phosphate (R00847, EC 2.7.1.30). Catalysed by glycerol kinase: glpK (DOM22_06280).
Links D-Glyceraldehyde and D-Glycerate. D-Glyceraldehyde + NAD+ + H2O <=> D-Glycerate + NADH + H+ (R01752, EC 1.2.1.3). Catalysed by aldehyde dehydrogenase (NAD+): DOM22_12170.
CDP-diacylglycerol <=> Phosphatidylserine. CDP-diacylglycerol + L-Serine <=> CMP + Phosphatidylserine (R01800, EC 2.7.8.8). Catalysed by CDP-diacylglycerol---serine O-phosphatidyltransferase: pssA (DOM22_02170).
Phosphatidylserine <=> Phosphatidylethanolamine. Phosphatidylserine <=> Phosphatidylethanolamine + CO2 (R02055, EC 4.1.1.65). Catalysed by phosphatidylserine decarboxylase: psd (DOM22_11135).
Phosphatidate <=> CDP-diacylglycerol. CTP + Phosphatidate <=> Diphosphate + CDP-diacylglycerol (R01799, EC 2.7.7.41). Catalysed by phosphatidate cytidylyltransferase: DOM22_04435, DOM22_19470.
Phosphatidate <=> 1-Acyl-sn-glycerol 3-phosphate. Phosphatidate + CoA <=> 1-Acyl-sn-glycerol 3-phosphate + Acyl-CoA (R02241, EC 2.3.1.51). Catalysed by 1-acyl-sn-glycerol-3-phosphate acyltransferase: DOM22_04430, DOM22_11290, DOM22_14250.
Phosphatidylcholine <=> (9Z,12Z,15Z)-Octadecatrienoic acid. Phosphatidylcholine + H2O <=> 1-Acyl-sn-glycero-3-phosphocholine + (9Z,12Z,15Z)-Octadecatrienoic acid (R07859, EC 3.1.1.4). Catalysed by phospholipase A1/A2: DOM22_06755.
Phosphatidylcholine <=> (9Z,12Z,15Z)-Octadecatrienoic acid. Phosphatidylcholine + H2O <=> 2-Acyl-sn-glycero-3-phosphocholine + (9Z,12Z,15Z)-Octadecatrienoic acid (R07860, EC 3.1.1.32). Catalysed by phospholipase A1/A2: DOM22_06755.
ADP <=> ATP. ATP + NDP <=> ADP + Nucleoside triphosphate (R00331, EC 2.7.4.6). Catalysed by nucleoside-diphosphate kinase: DOM22_19625.
L-Glutamate 5-semialdehyde <=> L-Glutamyl 5-phosphate. L-Glutamate 5-semialdehyde + Orthophosphate + NADP+ <=> L-Glutamyl 5-phosphate + NADPH + H+ (R03313, EC 1.2.1.41). Catalysed by glutamate-5-semialdehyde dehydrogenase: DOM22_12055.
S-Adenosylmethioninamine + Putrescine <=> Spermidine. S-Adenosylmethioninamine + Putrescine <=> 5'-Methylthioadenosine + Spermidine (R01920, EC 2.5.1.16). Catalysed by spermidine synthase: DOM22_00425, DOM22_08920, DOM22_18430.
sn-Glycerol 3-phosphate <=> Glycerone phosphate. sn-Glycerol 3-phosphate + FAD <=> Glycerone phosphate + FADH2 (R00848, EC 1.1.5.3). Catalysed by glycerol-3-phosphate dehydrogenase: DOM22_00945.
D-Ribulose 5-phosphate <=> D-Xylulose 5-phosphate (R01529, EC 5.1.3.1). Catalysed by ribulose-phosphate 3-epimerase: DOM22_06015.
2-Polyprenyl-6-methoxy-1,4-benzoquinone <=> 2-Polyprenyl-3-methyl-6-methoxy-1,4-benzoquinone. 2-Polyprenyl-6-methoxy-1,4-benzoquinone + S-Adenosyl-L-methionine <=> 2-Polyprenyl-3-methyl-6-methoxy-1,4-benzoquinone + S-Adenosyl-L-homocysteine (R08774). Catalysed by demethylmenaquinone methyltransferase / 2-methoxy-6-polyprenyl-1,4-benzoquinol methylase: DOM22_17985.
D-Fructose 6-phosphate <=> D-Fructose 1,6-bisphosphate. ATP + D-Fructose 6-phosphate <=> ADP + D-Fructose 1,6-bisphosphate (R00756, EC 2.7.1.11). Catalysed by 6-phosphofructokinase 1: pfkA (DOM22_17550).
D-Fructose 1,6-bisphosphate <=> Glycerone phosphate + D-Glyceraldehyde 3-phosphate (R01068, EC 4.1.2.13). Catalysed by fructose-bisphosphate aldolase, class I: DOM22_12535.
D-Glyceraldehyde 3-phosphate <=> Glycerone phosphate (R01015, EC 5.3.1.1). Catalysed by triosephosphate isomerase (TIM): DOM22_15050.
D-Glyceraldehyde 3-phosphate <=> 3-Phospho-D-glyceroyl phosphate. D-Glyceraldehyde 3-phosphate + Orthophosphate + NAD+ <=> 3-Phospho-D-glyceroyl phosphate + NADH + H+ (R01061, EC 1.2.1.12). Catalysed by glyceraldehyde 3-phosphate dehydrogenase (phosphorylating): gap (DOM22_15060).
D-Glyceraldehyde 3-phosphate + D-Fructose 6-phosphate <=> D-Erythrose 4-phosphate + D-Xylulose 5-phosphate. D-Fructose 6-phosphate + D-Glyceraldehyde 3-phosphate <=> D-Erythrose 4-phosphate + D-Xylulose 5-phosphate (R01067, EC 2.2.1.1). Catalysed by transketolase: DOM22_17935, DOM22_18990, DOM22_18995.
D-Glyceraldehyde 3-phosphate + Sedoheptulose 7-phosphate <=> D-Xylulose 5-phosphate + D-Ribose 5-phosphate. Sedoheptulose 7-phosphate + D-Glyceraldehyde 3-phosphate <=> D-Ribose 5-phosphate + D-Xylulose 5-phosphate (R01641, EC 2.2.1.1). Catalysed by transketolase: DOM22_17935, DOM22_18990, DOM22_18995.
D-Ribose 5-phosphate <=> 5-Phospho-alpha-D-ribose 1-diphosphate. ATP + D-Ribose 5-phosphate <=> AMP + 5-Phospho-alpha-D-ribose 1-diphosphate (R01049, EC 2.7.6.1). Catalysed by ribose-phosphate pyrophosphokinase: DOM22_06350.
D-Ribose 5-phosphate <=> D-Ribulose 5-phosphate (R01056, EC 5.3.1.6). Catalysed by ribose 5-phosphate isomerase B: DOM22_10270.
D-Glyceraldehyde 3-phosphate + Sedoheptulose 7-phosphate <=> D-Erythrose 4-phosphate + D-Fructose 6-phosphate. Sedoheptulose 7-phosphate + D-Glyceraldehyde 3-phosphate <=> D-Erythrose 4-phosphate + D-Fructose 6-phosphate (R08575, EC 2.2.1.2). Catalysed by transaldolase: fsa (DOM22_00230).
2-Oxoadipate <=> Glutaryl-CoA. 2-Oxoadipate + CoA + NAD+ <=> Glutaryl-CoA + CO2 + NADH + H+ (R01933, EC 1.2.1.-). Catalysed by dihydrolipoyl dehydrogenase: lpdA; 2-oxoglutarate dehydrogenase E2 component (dihydrolipoamide succinyltransferase): DOM22_06225.
L-Arginine <=> Agmatine. L-Arginine <=> Agmatine + CO2 (R00566, EC 4.1.1.19). Catalysed by arginine decarboxylase: DOM22_01735.
Agmatine <=> Putrescine. Agmatine + H2O <=> Putrescine + Urea (R01157, EC 3.5.3.11). Catalysed by agmatinase: DOM22_01705.
Propanoyl-CoA <=> (S)-Methylmalonyl-CoA. ATP + Propanoyl-CoA + HCO3- <=> ADP + Orthophosphate + (S)-Methylmalonyl-CoA (R01859, EC 6.4.1.3). Catalysed by propionyl-CoA carboxylase beta subunit: DOM22_19765.
Isocitrate <=> 2-Oxoglutarate. Isocitrate + NAD+ <=> 2-Oxoglutarate + CO2 + NADH + H+ (R00709, EC 1.1.1.41). Catalysed by isocitrate dehydrogenase (NAD+): DOM22_14055.
Isocitrate <=> Oxalosuccinate. Isocitrate + NADP+ <=> Oxalosuccinate + NADPH + H+ (R01899, EC 1.1.1.42). Catalysed by isocitrate dehydrogenase: DOM22_18970.
Oxalosuccinate <=> 2-Oxoglutarate. Oxalosuccinate <=> 2-Oxoglutarate + CO2 (R00268, EC 1.1.1.42). Catalysed by isocitrate dehydrogenase: DOM22_18970.
(S)-Malate <=> Fumarate. (S)-Malate <=> Fumarate + H2O (R01082, EC 4.2.1.2). Catalysed by fumarate hydratase, class I: DOM22_11645; fumarate hydratase, class II: fumC (DOM22_06960).
D-Glucose 1-phosphate <=> alpha-D-Glucose 6-phosphate (R00959, EC 5.4.2.2). Catalysed by phosphomannomutase / phosphoglucomutase: DOM22_00060.
alpha-D-Glucose 6-phosphate <=> beta-D-Glucose 6-phosphate (R02739, EC 5.3.1.9). Catalysed by glucose-6-phosphate isomerase: DOM22_16625.
alpha-D-Glucose 6-phosphate <=> beta-D-Fructose 6-phosphate (R02740, EC 5.3.1.9). Catalysed by glucose-6-phosphate isomerase: DOM22_16625.
alpha-D-Glucose 6-phosphate <=> D-Fructose 6-phosphate (R13199, EC 5.3.1.9). Catalysed by glucose-6-phosphate isomerase: DOM22_16625.
D-Glucose 1-phosphate <=> D-Glucose 6-phosphate (R08639, EC 5.4.2.2). Catalysed by phosphomannomutase / phosphoglucomutase: DOM22_00060.
D-Glucose 6-phosphate <=> D-Glucose. ATP + D-Glucose <=> ADP + D-Glucose 6-phosphate (R00299, EC 2.7.1.2). Catalysed by glucokinase: DOM22_16615.
D-Glucose 6-phosphate <=> D-Fructose 6-phosphate (R00771, EC 5.3.1.9). Catalysed by glucose-6-phosphate isomerase: DOM22_16625.
1D-myo-Inositol 3-phosphate <=> myo-Inositol. 1D-myo-Inositol 3-phosphate + H2O <=> myo-Inositol + Orthophosphate (R01187, EC 3.1.3.25). Catalysed by myo-inositol-1(or 4)-monophosphatase: DOM22_17370.
Starch <=> D-Glucose 1-phosphate. Starch + Orthophosphate <=> Amylose + D-Glucose 1-phosphate (R02111, EC 2.4.1.1). Catalysed by pullulanase: DOM22_16590.
Starch <=> Maltose + Dextrin. Starch <=> Dextrin + Maltose (R02112, EC 3.2.1.1). Catalysed by alpha-amylase: DOM22_16610.
Maltodextrin <=> Maltose. Maltodextrin + H2O <=> Maltose (R11262, EC 3.2.1.1). Catalysed by alpha-amylase: DOM22_16610.
Succinate <=> Succinyl-CoA. ATP + Succinate + CoA <=> ADP + Orthophosphate + Succinyl-CoA (R00405, EC 6.2.1.5). Catalysed by succinyl-CoA synthetase alpha subunit: DOM22_19585; succinyl-CoA synthetase beta subunit: DOM22_19580.
Succinate <=> Fumarate. Quinone + Succinate <=> Hydroquinone + Fumarate (R02164, EC 1.3.5.1). Catalysed by succinate dehydrogenase flavoprotein subunit: DOM22_00105; succinate dehydrogenase iron-sulfur subunit: DOM22_00110; succinate dehydrogenase cytochrome b subunit: DOM22_00100.
Succinate <=> Succinyl-CoA. Succinyl-CoA + Acetate <=> Acetyl-CoA + Succinate (R10343, EC 2.8.3.18). Catalysed by succinyl-CoA:acetate CoA-transferase: DOM22_08640.
L-Threonine <=> Glycine. L-Threonine <=> Glycine + Acetaldehyde (R00751, EC 4.1.2.48). Catalysed by threonine aldolase: DOM22_11480.
L-Threonine <=> 2-Oxobutanoate. L-Threonine <=> 2-Oxobutanoate + Ammonia (R00996, EC 4.3.1.19). Catalysed by threonine dehydratase: DOM22_15035.
Penicillin <=> 6-Aminopenicillanate. Penicillin + H2O <=> Carboxylate + 6-Aminopenicillanate (R02170, EC 3.5.1.11). Catalysed by penicillin G amidase: DOM22_12435.
Fe-coproporphyrin III <=> Coproporphyrin III. Fe-coproporphyrin III + 2 H+ <=> Coproporphyrin III + Fe2+ (R11329, EC 4.99.1.9). Catalysed by protoporphyrin/coproporphyrin ferrochelatase: DOM22_17865.
Aminofructose 6-phosphate <=> Iminoerythrose 4-phosphate. Aminofructose 6-phosphate + D-Ribose 5-phosphate <=> Iminoerythrose 4-phosphate + Sedoheptulose 7-phosphate (R06590, EC 2.2.1.1). Catalysed by transketolase: DOM22_17935, DOM22_18990, DOM22_18995.
AMP <=> ADP. ATP + AMP <=> 2 ADP (R00127, EC 2.7.4.3). Catalysed by adenylate kinase: DOM22_04075.
IMP <=> 1-(5'-Phosphoribosyl)-5-formamido-4-imidazolecarboxamide. IMP + H2O <=> 1-(5'-Phosphoribosyl)-5-formamido-4-imidazolecarboxamide (R01127, EC 3.5.4.10). Catalysed by phosphoribosylaminoimidazolecarboxamide formyltransferase / IMP cyclohydrolase: DOM22_08475.
IMP <=> Xanthosine 5'-phosphate. IMP + NAD+ + H2O <=> Xanthosine 5'-phosphate + NADH + H+ (R01130, EC 1.1.1.205). Catalysed by IMP dehydrogenase: DOM22_09745, DOM22_10000.
Xanthosine 5'-phosphate <=> Xanthine. Xanthosine 5'-phosphate + Diphosphate <=> Xanthine + 5-Phospho-alpha-D-ribose 1-diphosphate (R02142, EC 2.4.2.8). Catalysed by hypoxanthine phosphoribosyltransferase: hpt (DOM22_00675), hpt (DOM22_03135).
Xanthosine <=> Xanthine. Xanthosine + Orthophosphate <=> Xanthine + alpha-D-Ribose 1-phosphate (R02297, EC 2.4.2.1). Catalysed by purine-nucleoside phosphorylase: DOM22_19750.
L-Asparagine <=> L-Aspartate. L-Asparagine + H2O <=> L-Aspartate + Ammonia (R00485, EC 3.5.1.1). Catalysed by L-asparaginase: DOM22_07555, ansB (DOM22_15760).
N-Acetylornithine <=> L-Ornithine. N-Acetylornithine + H2O <=> Acetate + L-Ornithine (R00669, EC 3.5.1.16). Catalysed by acetylornithine deacetylase: DOM22_00700.
Ethanol <=> Acetaldehyde. Ethanol + NADP+ <=> Acetaldehyde + NADPH + H+ (R00746, EC 1.1.1.2). Catalysed by alcohol dehydrogenase (NADP+): DOM22_01250, DOM22_04980.
Ethanol <=> Acetaldehyde. Ethanol + NAD+ <=> Acetaldehyde + NADH + H+ (R00754, EC 1.1.1.1). Catalysed by S-(hydroxymethyl)glutathione dehydrogenase / alcohol dehydrogenase: DOM22_19180.
5-Phosphoribosylamine <=> 5-Phospho-alpha-D-ribose 1-diphosphate. 5-Phosphoribosylamine + Diphosphate + L-Glutamate <=> L-Glutamine + 5-Phospho-alpha-D-ribose 1-diphosphate + H2O (R01072, EC 2.4.2.14). Catalysed by amidophosphoribosyltransferase: purF (DOM22_08440).
L-Leucine <=> 4-Methyl-2-oxopentanoate. L-Leucine + H2O + NAD+ <=> 4-Methyl-2-oxopentanoate + Ammonia + NADH + H+ (R01088, EC 1.4.1.9). Catalysed by leucine dehydrogenase: DOM22_10185.
L-Leucine <=> 4-Methyl-2-oxopentanoate. L-Leucine + 2-Oxoglutarate <=> 4-Methyl-2-oxopentanoate + L-Glutamate (R01090, EC 2.6.1.42). Catalysed by branched-chain amino acid aminotransferase: DOM22_18000.
beta-D-Glucose <=> beta-D-Glucose 6-phosphate. ATP + beta-D-Glucose <=> ADP + beta-D-Glucose 6-phosphate (R01600, EC 2.7.1.2). Catalysed by glucokinase: DOM22_16615.
alpha-D-Glucose <=> alpha-D-Glucose 6-phosphate. ATP + alpha-D-Glucose <=> ADP + alpha-D-Glucose 6-phosphate (R01786, EC 2.7.1.2). Catalysed by glucokinase: DOM22_16615.
(S)-3-Hydroxybutanoyl-CoA <=> Acetoacetyl-CoA. (S)-3-Hydroxybutanoyl-CoA + NAD+ <=> Acetoacetyl-CoA + NADH + H+ (R01975, EC 1.1.1.35). Catalysed by 3-hydroxyacyl-CoA dehydrogenase / enoyl-CoA hydratase / 3-hydroxybutyryl-CoA epimerase: DOM22_11345.
(S)-3-Hydroxybutanoyl-CoA <=> Crotonoyl-CoA. (S)-3-Hydroxybutanoyl-CoA <=> Crotonoyl-CoA + H2O (R03026, EC 4.2.1.150, 4.2.1.17). Catalysed by short-chain-enoyl-CoA hydratase: DOM22_11185; 3-hydroxyacyl-CoA dehydrogenase / enoyl-CoA hydratase / 3-hydroxybutyryl-CoA epimerase: DOM22_11345.
5-Phosphoribosylamine <=> 5'-Phosphoribosylglycinamide. ATP + 5-Phosphoribosylamine + Glycine <=> ADP + Orthophosphate + 5'-Phosphoribosylglycinamide (R04144, EC 6.3.4.13). Catalysed by phosphoribosylamine---glycine ligase: DOM22_08455.
5'-Phosphoribosylglycinamide <=> 5'-Phosphoribosyl-N-formylglycinamide. 10-Formyltetrahydrofolate + 5'-Phosphoribosylglycinamide <=> Tetrahydrofolate + 5'-Phosphoribosyl-N-formylglycinamide (R04325, EC 2.1.2.2). Catalysed by phosphoribosylglycinamide formyltransferase 1: DOM22_08460.
5'-Phosphoribosyl-N-formylglycinamide <=> 2-(Formamido)-N1-(5'-phosphoribosyl)acetamidine. ATP + 5'-Phosphoribosyl-N-formylglycinamide + L-Glutamine + H2O <=> ADP + Orthophosphate + 2-(Formamido)-N1-(5'-phosphoribosyl)acetamidine + L-Glutamate (R04463, EC 6.3.5.3). Catalysed by phosphoribosylformylglycinamidine synthase subunit PurQ / glutaminase: DOM22_08470; phosphoribosylformylglycinamidine synthase subunit PurSL: DOM22_08465.
2-(Formamido)-N1-(5'-phosphoribosyl)acetamidine <=> Aminoimidazole ribotide. ATP + 2-(Formamido)-N1-(5'-phosphoribosyl)acetamidine <=> ADP + Orthophosphate + Aminoimidazole ribotide (R04208, EC 6.3.3.1). Catalysed by phosphoribosylformylglycinamidine cyclo-ligase: DOM22_08480.
5-Carboxyamino-1-(5-phospho-D-ribosyl)imidazole <=> 1-(5-Phospho-D-ribosyl)-5-amino-4-imidazolecarboxylate (R07405, EC 5.4.99.18). Catalysed by 5-(carboxyamino)imidazole ribonucleotide mutase: DOM22_08445.
1-(5-Phospho-D-ribosyl)-5-amino-4-imidazolecarboxylate <=> 1-(5'-Phosphoribosyl)-5-amino-4-(N-succinocarboxamide)-imidazole. ATP + 1-(5-Phospho-D-ribosyl)-5-amino-4-imidazolecarboxylate + L-Aspartate <=> ADP + Orthophosphate + 1-(5'-Phosphoribosyl)-5-amino-4-(N-succinocarboxamide)-imidazole (R04591, EC 6.3.2.6). Catalysed by phosphoribosylaminoimidazole-succinocarboxamide synthase: DOM22_08450.
1-(5'-Phosphoribosyl)-5-amino-4-(N-succinocarboxamide)-imidazole <=> 1-(5'-Phosphoribosyl)-5-amino-4-imidazolecarboxamide. 1-(5'-Phosphoribosyl)-5-amino-4-(N-succinocarboxamide)-imidazole <=> Fumarate + 1-(5'-Phosphoribosyl)-5-amino-4-imidazolecarboxamide (R04559, EC 4.3.2.2). Catalysed by adenylosuccinate lyase: DOM22_10610.
1-(5'-Phosphoribosyl)-5-amino-4-imidazolecarboxamide <=> 1-(5'-Phosphoribosyl)-5-formamido-4-imidazolecarboxamide. 10-Formyltetrahydrofolate + 1-(5'-Phosphoribosyl)-5-amino-4-imidazolecarboxamide <=> Tetrahydrofolate + 1-(5'-Phosphoribosyl)-5-formamido-4-imidazolecarboxamide (R04560, EC 2.1.2.3). Catalysed by phosphoribosylaminoimidazolecarboxamide formyltransferase / IMP cyclohydrolase: DOM22_08475.
(2S,3S)-3-Hydroxy-2-methylbutanoyl-CoA <=> 2-Methylacetoacetyl-CoA. (2S,3S)-3-Hydroxy-2-methylbutanoyl-CoA + NAD+ <=> 2-Methylacetoacetyl-CoA + NADH + H+ (R04203, EC 1.1.1.35). Catalysed by 3-hydroxyacyl-CoA dehydrogenase / enoyl-CoA hydratase / 3-hydroxybutyryl-CoA epimerase: DOM22_11345.
(2S,3S)-3-Hydroxy-2-methylbutanoyl-CoA <=> 2-Methylbut-2-enoyl-CoA. (2S,3S)-3-Hydroxy-2-methylbutanoyl-CoA <=> 2-Methylbut-2-enoyl-CoA + H2O (R04204, EC 4.2.1.17). Catalysed by 3-hydroxyacyl-CoA dehydrogenase / enoyl-CoA hydratase / 3-hydroxybutyryl-CoA epimerase: DOM22_11345.
2-Octaprenyl-6-methoxy-1,4-benzoquinone <=> 2-Octaprenyl-3-methyl-6-methoxy-1,4-benzoquinone. 2-Octaprenyl-6-methoxy-1,4-benzoquinone + S-Adenosyl-L-methionine <=> 2-Octaprenyl-3-methyl-6-methoxy-1,4-benzoquinone + S-Adenosyl-L-homocysteine (R04990). Catalysed by demethylmenaquinone methyltransferase / 2-methoxy-6-polyprenyl-1,4-benzoquinol methylase: DOM22_17985.
2-Octaprenyl-3-methyl-5-hydroxy-6-methoxy-1,4-benzoquinone <=> Ubiquinone-8. 2-Octaprenyl-3-methyl-5-hydroxy-6-methoxy-1,4-benzoquinone + S-Adenosyl-L-methionine <=> Ubiquinone-8 + S-Adenosyl-L-homocysteine (R05614, EC 2.1.1.64). Catalysed by 2-polyprenyl-6-hydroxyphenyl methylase / 3-demethylubiquinone-9 3-methyltransferase: ubiG.
UDP-glucose <=> D-Glucose 1-phosphate. UTP + D-Glucose 1-phosphate <=> Diphosphate + UDP-glucose (R00289, EC 2.7.7.9). Catalysed by UTP--glucose-1-phosphate uridylyltransferase: galU (DOM22_19420).
Sucrose <=> D-Fructose. Sucrose + H2O <=> D-Fructose + D-Glucose (R00801, EC 3.2.1.20). Catalysed by alpha-glucosidase: DOM22_04210.
UDP-glucose <=> alpha,alpha'-Trehalose 6-phosphate. UDP-glucose + alpha-D-Glucose 6-phosphate <=> UDP + alpha,alpha'-Trehalose 6-phosphate (R02737, EC 2.4.1.15). Catalysed by trehalose 6-phosphate synthase/phosphatase: DOM22_11320.
alpha,alpha'-Trehalose 6-phosphate <=> alpha,alpha-Trehalose. alpha,alpha'-Trehalose 6-phosphate + H2O <=> alpha,alpha-Trehalose + Orthophosphate (R02778, EC 3.1.3.12). Catalysed by trehalose 6-phosphate synthase/phosphatase: DOM22_11320.
(S)-3-Methyl-2-oxopentanoic acid + Enzyme N6-(lipoyl)lysine <=> [Dihydrolipoyllysine-residue (2-methylpropanoyl)transferase] S-(2-methylbutanoyl)dihydrolipoyllysine + CO2 (R04225, EC 1.2.4.4). Catalysed by 2-oxoisovalerate dehydrogenase E1 component subunit alpha: DOM22_15430; 2-oxoisovalerate dehydrogenase E1 component subunit beta: DOM22_15425.
Enzyme N6-(dihydrolipoyl)lysine + NAD+ <=> Enzyme N6-(lipoyl)lysine + NADH + H+ (R07618, EC 1.8.1.4). Catalysed by dihydrolipoyl dehydrogenase: lpdA.

## Other genes on the map
DOM22_14625: pyruvate, phosphate dikinase [K01006; EC 2.7.9.1]

## Modules complete in this genome
Cysteine biosynthesis, serine => cysteine (M00021)
C10-C20 isoprenoid biosynthesis, bacteria (M00364)
Aerobactin biosynthesis, lysine => aerobactin (M00918)

## Related pathways
Glycolysis / Gluconeogenesis; Citrate cycle (TCA cycle); Pentose phosphate pathway; Ubiquinone and other terpenoid-quinone biosynthesis; Arginine biosynthesis; Purine metabolism; Alanine, aspartate and glutamate metabolism; Glycine, serine and threonine metabolism; Monobactam biosynthesis; Cysteine and methionine metabolism; Valine, leucine and isoleucine degradation; Valine, leucine and isoleucine biosynthesis; Lysine biosynthesis; Carbapenem biosynthesis; Histidine metabolism; Tryptophan metabolism; Phenylalanine, tyrosine and tryptophan biosynthesis; Novobiocin biosynthesis; Cyanoamino acid metabolism; Starch and sucrose metabolism; Streptomycin biosynthesis; Polyketide sugar unit biosynthesis; Acarbose and validamycin biosynthesis; Glycerophospholipid metabolism; alpha-Linolenic acid metabolism; Glyoxylate and dicarboxylate metabolism; Butanoate metabolism; Riboflavin metabolism; Pantothenate and CoA biosynthesis; Porphyrin metabolism; Terpenoid backbone biosynthesis; Biosynthesis of various other secondary metabolites; Biosynthesis of various plant secondary metabolites
